1496.5105.PATRIC.KEGGprot.bhi (csbl/cdifficile_diet_interactions): Folate biosynthesis
Organism: an organism or community that the file does not name
12 reactions and 19 genes.
The model file names no subsystems; reactions are grouped by the subsystem or pathway that their identifiers have in BiGG, VMH, KEGG or MetaCyc, so a group may be only a fragment of its pathway.
Gene identifiers with a prefix, such as mev:Metev_1605, appear to be sequence matches in KEGG and can belong to other species.

1. Molybdenum Cofactor Biosynthesis Protein 1 (rxn24829_c), EC 4.1.99.18
   H2O + GTP → 8-amino-2,12,12-trihydroxy-4,4a,5a,6,9,10,11,11a,12,12a-decahydro-[1,3,2]dioxaphosphinino[4',5':5,6]pyrano[3,2-g]pteridine 2-oxide + PPi + H+  (cytosol)
   Genes: mev:Metev_1605 or psor:RSJ16_11110 or fva:FV113G1_14010 or cdf:CD630_17130 or cale:FDN13_10705

2. Aminodeoxychorismate Synthase (rxn20499_c), EC 2.6.1.85
   L-Glutamine + Chorismate ⇌ L-Glutamate + ADC  (cytosol)
   Genes: cdc:CD196_1318 or cdf:CD630_14450

3. 7,8-dihydrofolate synthetase (rxn19488_c), EC 6.3.2.12, 6.3.2.17
   ATP + L-Glutamate + Dihydropteroate → ADP + Phosphate + H+ + Dihydrofolate  (cytosol)
   Genes: erm:EYR00_09860 or cdc:CD196_3065

4. Aminodeoxychorismate Lyase (rxn19071_c), EC 4.1.3.38
   ADC → ABEE + Pyruvate + H+  (cytosol)
   Genes: cdf:CD630_14470 or cst:CLOST_1762

5. (2-amino-4-hydroxy-7,8-dihydropteridin-6-yl)methyl-diphosphate:4-aminobenzoate 2-amino-4-hydroxydihydropteridine-6-methenyltransferase (rxn30380_c), EC 2.5.1.15
   2-Amino-4-hydroxy-6-hydroxymethyl-7-8-dihydropteridinediphosphate + ABEE → Dihydropteroate + PPi  (cytosol)
   Genes: pdc:CDIF630_01614

6. Gtp 8,9-Hydrolase (rxn00302_c), EC 3.5.4.16
   H2O + GTP → Formamidopyrimidine nucleoside triphosphate + H+  (cytosol)
   Genes: cdf:CD630_14490 or ccoc:CCON33237_0885 or fva:FV113G1_34140

7. Formamidopyrimidine Nucleoside Triphosphate Amidohydrolase (rxn03419_c), EC 3.5.4.16
   H2O + Formamidopyrimidine nucleoside triphosphate ⇌ 2,5-Diaminopyrimidine nucleoside triphosphate + Formate + H+  (cytosol)
   Genes: cdf:CD630_14490 or ccoc:CCON33237_0885 or fva:FV113G1_34140

8. 2,5-Diaminopyrimidine Nucleoside Triphosphate Mutase (rxn03421_c), EC 3.5.4.16
   2,5-Diaminopyrimidine nucleoside triphosphate ⇌ 2,5-Diamino-6-(5'-triphosphoryl-3',4'-trihydroxy-2'-oxopentyl)- amino-4-oxopyrimidine  (cytosol)
   Genes: cdf:CD630_14490 or ccoc:CCON33237_0885 or fva:FV113G1_34140

9. 2-Amino-4-Hydroxy-6-(Erythro-1,2,3-Trihydroxypropyl) Dihydropteridine Triphosphate Hydrolase (rxn03174_c), EC 3.5.4.16
   2,5-Diamino-6-(5'-triphosphoryl-3',4'-trihydroxy-2'-oxopentyl)- amino-4-oxopyrimidine → H2O + 7,8-Dihydroneopterin 3'-triphosphate  (cytosol)
   Genes: cdf:CD630_14490 or ccoc:CCON33237_0885 or fva:FV113G1_34140

10. 2-Amino-4-Hydroxy-6-(Erythro-1,2,3-Trihydroxypropyl) Dihydropteridine Triphosphate Phosphohydrolase (Alkaline Optimum) (rxn03167_c), EC 3.1.3.1
   7,8-Dihydroneopterin 3'-triphosphate + 3 H2O → 3 Phosphate + 2 H+ + Dihydroneopterin  (cytosol)
   Genes: llm:llmg_1854 or pmo:Pmob_1448

11. Dihydroneopterin Aldolase (rxn30368_c), EC 4.1.2.25
   Dihydroneopterin ⇌ Glycolaldehyde + 6-hydroxymethyl dihydropterin  (cytosol)
   Genes: cdc:CD196_1323

12. 2-amino-4-hydroxy-6-hydroxymethyldihydropteridine diphosphokinase (rxn30396_c), EC 2.7.6.3
   ATP + 6-hydroxymethyl dihydropterin ⇌ AMP + 2 H+ + 2-Amino-4-hydroxy-6-hydroxymethyl-7-8-dihydropteridinediphosphate  (cytosol)
   Genes: cdf:CD630_14520

Genes: mev:Metev_1605, psor:RSJ16_11110, fva:FV113G1_14010, cdf:CD630_17130, cale:FDN13_10705, cdf:CD630_14470, cst:CLOST_1762, cdc:CD196_1318, cdf:CD630_14450, cdc:CD196_1323, pdc:CDIF630_01614, llm:llmg_1854, pmo:Pmob_1448, erm:EYR00_09860, cdc:CD196_3065, cdf:CD630_14490, ccoc:CCON33237_0885, fva:FV113G1_34140, cdf:CD630_14520